699036.5 (emmamglass/PATHGENN): genome-scale metabolic model of Clostridioides difficile CF5
File 699036.5.sbml in the GitHub repository emmamglass/PATHGENN.

The model has 1151 reactions, 1222 metabolites and 1271 genes. Metabolites by compartment: cytosol 1175, extracellular 47.
The model file names no subsystems; reactions are grouped by the subsystem or pathway that their identifiers have in BiGG, VMH, KEGG or MetaCyc, so a group may be only a fragment of its pathway.

Subsystems (reactions, genes):
- Reactions with no subsystem: 99, 186
- Purine metabolism: 77, 112
- Pyrimidine metabolism: 63, 58
- Exchange and demand reactions: 48, 0
- Porphyrin and chlorophyll metabolism: 40, 47
- Transport: 40, 0
- Glycolysis / Gluconeogenesis: 33, 72
- Fatty acid biosynthesis: 32, 16
- Arginine and proline metabolism: 31, 51
- Cysteine and methionine metabolism: 28, 41
- Glycine, serine and threonine metabolism: 26, 41
- Alanine, aspartate and glutamate metabolism: 21, 40
- Nicotinate and nicotinamide metabolism: 19, 22
- Fructose and mannose metabolism: 18, 71
- Starch and sucrose metabolism: 17, 38
- One carbon pool by folate: 17, 13
- Phenylalanine, tyrosine and tryptophan biosynthesis: 17, 24
- Amino sugar and nucleotide sugar metabolism: 17, 26
- Valine, leucine and isoleucine biosynthesis: 17, 8
- Pentose phosphate pathway: 16, 35
- Terpenoid backbone biosynthesis: 15, 14
- Ubiquinone and other terpenoid-quinone biosynthesis: 15, 25
- Methane metabolism: 15, 32
- Glycerophospholipid metabolism: 14, 20
- Histidine metabolism: 13, 21
- Pantothenate and CoA biosynthesis: 13, 13
- Phenylalanine metabolism: 13, 36
- Folate biosynthesis: 13, 19
- Galactose metabolism: 13, 41
- Lysine biosynthesis: 12, 38
- Biosynthesis of unsaturated fatty acids: 11, 5
- Riboflavin metabolism: 10, 15
- Pyruvate metabolism: 10, 30
- Vitamin B6 metabolism: 10, 4
- Glyoxylate and dicarboxylate metabolism: 9, 18
- Thiamine metabolism: 9, 16
- Propanoate metabolism: 9, 17
- Chloroalkane and chloroalkene degradation: 9, 9
- Tryptophan metabolism: 9, 11
- Butanoate metabolism: 8, 19
- Selenocompound metabolism: 8, 27
- Drug metabolism - other enzymes: 8, 13
- Peptidoglycan biosynthesis: 8, 10
- Pentose and glucuronate interconversions: 8, 16
- Glutathione metabolism: 8, 9
- Fatty Acid Degradation: 8, 16
- Glycerolipid metabolism: 7, 14
- Nitrogen metabolism: 7, 17
- Chlorocyclohexane and chlorobenzene degradation: 7, 4
- Toluene degradation: 6, 4
- Citrate cycle (TCA cycle): 6, 7
- Valine, leucine and isoleucine degradation: 6, 3
- Glucosinolate biosynthesis: 6, 1
- Ascorbate and aldarate metabolism: 5, 17
- Benzoate degradation: 5, 10
- Cyanoamino acid metabolism: 5, 6
- Aminobenzoate degradation: 5, 9
- D-Glutamine and D-glutamate metabolism: 4, 5
- beta-Alanine metabolism: 4, 4
- Phenylpropanoid biosynthesis: 4, 4
- Lipopolysaccharide biosynthesis: 4, 4
- D-Arginine and D-ornithine metabolism: 4, 4
- Monoterpenoid biosynthesis: 4, 1
- Sulfur metabolism: 4, 6
- Lysine degradation: 4, 4
- Primary bile acid biosynthesis: 4, 1
- Sphingolipid metabolism: 3, 3
- Styrene degradation: 3, 6
- D-Alanine metabolism: 3, 6
- Streptomycin biosynthesis: 3, 12
- Limonene and pinene degradation: 3, 4
- Lipoic acid metabolism: 3, 4
- fatty acid beta-oxidation II (peroxisome): 3, 6
- Taurine and hypotaurine metabolism: 3, 6
- Fluorobenzoate degradation: 3, 3
- Drug metabolism - cytochrome P450: 3, 1
- Biotin metabolism: 3, 4
- Butirosin and neomycin biosynthesis: 2, 3
- Carbon fixation in photosynthetic organisms: 2, 8
- molybdenum cofactor biosynthesis: 2, 8
- Naphthalene degradation: 2, 4
- Tyrosine metabolism: 2, 6
- Arachidonic acid metabolism: 2, 1
- Caprolactam degradation: 2, 4
- Fatty acid elongation: 2, 4
- Carbon fixation pathways in prokaryotes: 2, 2
- Inositol phosphate metabolism: 2, 3
- Phosphonate and phosphinate metabolism: 2, 2
- Synthesis and degradation of ketone bodies: 2, 1
- Steroid hormone biosynthesis: 1, 1
- Xylene degradation: 1, 1
- Biosynthesis of siderophore group nonribosomal peptides: 1, 1
- glycerol degradation V: 1, 3
- Biosynthesis of ansamycins: 1, 6
- N-Glycan biosynthesis: 1, 2
- Steroid degradation: 1, 1
- Carotenoid biosynthesis: 1, 1
- superpathway of seleno-compound metabolism: 1, 3
- Biosynthesis of vancomycin group antibiotics: 1, 2
- trehalose degradation I (low osmolarity): 1, 6
- vancomycin resistance I: 1, 1
- Aminoacyl-tRNA biosynthesis: 1, 1
- S-methyl-5'-thioadenosine degradation III: 1, 5
- pyruvate fermentation to acetate and lactate I: 1, 6
- superpathway of cytosolic glycolysis (plants), pyruvate dehydrogenase and TCA cycle: 1, 2
- superpathway of (Kdo)2-lipid A biosynthesis: 1, 3
- acetyl-CoA fermentation to butanoate II: 1, 1
- Ether lipid metabolism: 1, 1
- Tropane, piperidine and pyridine alkaloid biosynthesis: 1, 2
- cyanate degradation: 1, 2
- nylon-6 oligomer degradation: 1, 1
- Metabolism of xenobiotics by cytochrome P450: 1, 1
- Retinol metabolism: 1, 1
- enterobacterial common antigen biosynthesis: 1, 1
- Biosynthesis of 12-, 14- and 16-membered macrolides: 1, 1
- citrate lyase activation: 1, 1
- iron reduction and absorption: 1, 0
- L-lysine biosynthesis I: 1, 0
- rubber biosynthesis: 1, 0
- 9-decynoate biosynthesis: 1, 0
- nitrate reduction I (denitrification): 1, 0
- oleoresin monoterpene volatiles biosynthesis: 1, 0
- mevalonate pathway II (archaea): 1, 0
- L-methionine biosynthesis IV (archaea): 1, 0
- poly(ribitol phosphate) wall teichoic acid biosynthesis I (B. subtilis): 1, 0
- superpathway of fatty acid biosynthesis initiation (E. coli): 1, 0
- nitrogen fixation I (ferredoxin): 1, 0
- 1,3-propanediol biosynthesis (engineered): 1, 0

Biomass reaction Biomass Reaction: 0.4 Protein biosynthesis + 0.15 RNA transcription + 0.05 DNA replication + 0.05 Lipid + 0.2 Cell Wall polymer + 0.2 Cofactor Pool + 20 H2O + 20 ATP => Biomass + 20 ADP + 20 Phosphate